Pathway: Degradation of aromatic compounds - Lytechinus pictus (painted urchin)
KEGG pathway lpic01220
Organism: Lytechinus pictus (painted urchin) (Eukaryotes > Animals > other Deuterostomes > Echinoderms)
Genes are placed on KEGG's reference pathway by orthology. The organism may not use every step.
Class: Pathway map

[Reactions]
epsilon-Caprolactone => 6-Hydroxyhexanoic acid. epsilon-Caprolactone + H2O <=> 6-Hydroxyhexanoic acid (R03751, EC 3.1.1.17). Catalysed by gluconolactonase: 129279894, 129279941, 129279958, 129279977, 129279979, 129280406, 129280582.
6-Hydroxyhexanoic acid => Adipate semialdehyde. 6-Hydroxyhexanoic acid + NADP+ <=> Adipate semialdehyde + NADPH + H+ (R05231, EC 1.1.1.2). Catalysed by alcohol dehydrogenase (NADP+): 129256993, 129273382.
1-Hydroxymethylnaphthalene => 1-Naphthaldehyde. 1-Hydroxymethylnaphthalene + NAD+ <=> 1-Naphthaldehyde + NADH + H+ (R06917, EC 1.1.1.1). Catalysed by S-(hydroxymethyl)glutathione dehydrogenase / alcohol dehydrogenase: 129281564, 129281565.
(2-Naphthyl)methanol => 2-Naphthaldehyde. (2-Naphthyl)methanol + NAD+ <=> 2-Naphthaldehyde + NADH + H+ (R06927, EC 1.1.1.1). Catalysed by S-(hydroxymethyl)glutathione dehydrogenase / alcohol dehydrogenase: 129281564, 129281565.
